One subsystem of 1124 (emmaatlls/git_repository_emma), a genome-scale metabolic model of an organism or community that the file does not name: 15 reactions and 11 genes.
The model file names no subsystems; reactions are grouped by the subsystem or pathway that their identifiers have in BiGG, VMH, KEGG or MetaCyc, so a group may be only a fragment of its pathway.

1. Acetylornithine deacetylase, EC 3.5.1.14, 3.5.1.16
   N2-Acetyl-L-ornithine + H2O -> Acetate + L Ornithine  (cytosol)
   Genes: NDLJNA_00284

2. Ornithine carbamoyltransferase, EC 2.1.3.3
   Carbamoyl phosphate + L Ornithine <-> L-Citrulline + H+ + Phosphate  (cytosol)

3. Arginase, EC 3.5.3.1
   L-Arginine + H2O -> L Ornithine + Urea  (cytosol)
   Genes: NDLJNA_03667

4. Dihydroxy acid dehydratase  2 3 dihydroxy 3 methylpentanoate
   (R)-2,3-Dihydroxy-3-methylpentanoate -> R 2 Oxo 3 methylpentanoate + H2O  (cytosol)

5. Isoleucine dehydrogenase, EC 1.4.1.20, 1.4.1.9
   H2O + L-Isoleucine + NAD+ <-> R 2 Oxo 3 methylpentanoate + H+ + NADH + Ammonium  (cytosol)
   Genes: NDLJNA_00992

6. 3 hydroxyisobutyrate dehydrogenase
   3-Hydroxy-2-methylpropanoate + NAD+ -> 2-Methyl-3-oxopropanoate + H+ + NADH  (cytosol)
   Genes: NDLJNA_00150

7. Imidazole glycerol 3 phosphate synthase, EC 2.4.2.-, 4.1.3.-
   L-Glutamine + 5-[(5-phospho-1-deoxyribulos-1-ylamino)methylideneamino]-1-(5-phosphoribosyl)imidazole-4-carboxamide -> 5-Amino-1-(5-Phospho-D-ribosyl)imidazole-4-carboxamide + D-erythro-1-(Imidazol-4-yl)glycerol 3-phosphate + L-Glutamate + H+  (cytosol)
   Genes: NDLJNA_04565

8. Imidazolonepropionase, EC 3.5.2.7
   4-Imidazolone-5-propanoate + H2O -> N-Formimidoyl-L-glutamate  (cytosol)
   Genes: NDLJNA_03816

9. L methionine R oxide reductase  trdrd
   L methionine R oxide + Reduced thioredoxin -> H2O + L-Methionine + Oxidized thioredoxin  (cytosol)

10. L methionine S oxide reductase  H2O2
   Hydrogen peroxide + L-Methionine -> H2O + L Methionine S oxide  (cytosol)
   Genes: NDLJNA_04481

11. L methionine S oxide reductase  trdrd, EC 1.8.4.13, 1.8.4.14
   L Methionine S oxide + Reduced thioredoxin -> H2O + L-Methionine + Oxidized thioredoxin  (cytosol)
   Genes: NDLJNA_03015 or NDLJNA_04481

12. Methylmalonate semialdehyde dehydrogenase  acylating
   CoA + S Methylmalonate semialdehyde + NAD+ -> CO2 + NADH + Propanoyl-CoA  (cytosol)

13. Phosphoribosyl AMP cyclohydrolase, EC 3.5.4.19
   H2O + 1-(5-Phosphoribosyl)-AMP -> 1-(5-Phosphoribosyl)-5-[(5-phosphoribosylamino)methylideneamino]imidazole-4-carboxamide  (cytosol)
   Genes: NDLJNA_04564

14. Tryptophanase  L cysteine, EC 4.4.1.1, 4.4.1.28, 4.4.1.8
   L-Cysteine + H2O -> Hydrogen sulfide + Ammonium + Pyruvate  (cytosol)
   Genes: NDLJNA_02549

15. 2 keto 4 methylthiobutyrate transamination
   2-keto-4-methylthiobutyrate + L-Aspartate -> L-Methionine + Oxaloacetate  (cytosol)
   Genes: NDLJNA_02703

Subsystem: Amino acids and related molecules